One subsystem of SuL2_transposed_filled_constrained (YahyaFarooqi/AntiGEM), a genome-scale metabolic model of Bacillus subtilis subsp. subtilis str. 168: 15 reactions and 14 genes.
The model file names no subsystems; reactions are grouped by the subsystem or pathway that their identifiers have in BiGG, VMH, KEGG or MetaCyc, so a group may be only a fragment of its pathway.

1. Acyl CoA dehydrogenase  isobutyryl CoA, EC 1.3.99.2
   2 Isobutyryl-CoA + O2 => 2 2-Methylprop-2-enoyl-CoA + 2 H2O  (cytosol)
   Genes: ydbM or ldeJ or fadE Closed in the default model.

2. Acetolactate synthase, EC 2.2.1.6
   H+ + 2 Pyruvate => (S)-2-Acetolactate + CO2  (cytosol)
   Genes: (ilvB and ilvH) or alsS

3. Ketol-acid reductoisomerase (2,3-dihydroxy-3-methylbutanoate), EC 1.1.1.86, 1.1.1.383
   (S)-2-Acetolactate + H+ + NADPH => (R)-2,3-Dihydroxy-3-methylbutanoate + NADP+  (cytosol)
   Genes: ilvC

4. Dihydroxy-acid dehydratase (2,3-dihydroxy-3-methylbutanoate), EC 4.2.1.9
   (R)-2,3-Dihydroxy-3-methylbutanoate => 3-Methyl-2-oxobutanoate + H2O  (cytosol)
   Genes: ilvD

5. 2-isopropylmalate synthase, EC 2.3.3.13
   3-Methyl-2-oxobutanoate + Acetyl-CoA + H2O => 3-Carboxy-3-hydroxy-4-methylpentanoate + CoA + H+  (cytosol)
   Genes: leuA

6. 2-isopropylmalate hydratase, EC 4.2.1.33
   3-Carboxy-3-hydroxy-4-methylpentanoate => 2-Isopropylmaleate + H2O  (cytosol)
   Genes: leuC and leuD

7. 3-isopropylmalate dehydratase, EC 4.2.1.33
   2-Isopropylmaleate + H2O => 3-Carboxy-2-hydroxy-4-methylpentanoate  (cytosol)
   Genes: leuC and leuD

8. 3-isopropylmalate dehydrogenase, EC 1.1.1.85
   3-Carboxy-2-hydroxy-4-methylpentanoate + NAD+ => 3-Carboxy-4-methyl-2-oxopentanoate + H+ + NADH  (cytosol)
   Genes: leuB

9. 2-Oxo-4-methyl-3-carboxypentanoate decarboxylation, EC 1.1.1.85
   3-Carboxy-4-methyl-2-oxopentanoate + H+ => 4-Methyl-2-oxopentanoate + CO2  (cytosol)

10. Leucine transaminase, EC 2.6.1.42, 2.6.1.6, 2.6.1.67
   4-Methyl-2-oxopentanoate + L-Glutamate => 2-Oxoglutarate + L-Leucine  (cytosol)
   Genes: ilvK or ilvE

11. Valine transaminase, EC 2.6.1.42, 2.6.1.6
   3-Methyl-2-oxobutanoate + L-Glutamate => 2-Oxoglutarate + L-Valine  (cytosol)
   Genes: ilvK or ilvE

12. 2-aceto-2-hydroxybutanoate synthase, EC 2.2.1.6
   2-Oxobutanoate + H+ + Pyruvate => (S)-2-Aceto-2-hydroxybutanoate + CO2  (cytosol)
   Genes: alsS or (ilvB and ilvH)

13. Ketol-acid reductoisomerase (2-Acetolactate), EC 1.1.1.86
   (S)-2-Aceto-2-hydroxybutanoate + H+ + NADPH => (R)-2,3-Dihydroxy-3-methylpentanoate + NADP+  (cytosol)
   Genes: ilvC

14. Dihydroxy-acid dehydratase (2,3-dihydroxy-3-methylpentanoate), EC 4.2.1.9
   (R)-2,3-Dihydroxy-3-methylpentanoate => (S)-3-Methyl-2-oxopentanoate + H2O  (cytosol)
   Genes: ilvD

15. Isoleucine transaminase, EC 2.6.1.42
   (S)-3-Methyl-2-oxopentanoate + L-Glutamate => 2-Oxoglutarate + L-Isoleucine  (cytosol)
   Genes: ilvE or ilvK

Subsystem: Valine, leucine, and isoleucine metabolism